Cardiolipin Biosynthesis CL(8:0/10:0/12:0/23:0) (SMP0304194)

Organism: Mus musculus
Category: Metabolite Pathway / Metabolic

Description:
Cardiolipin (CL) is an important component of the inner mitochondrial membrane where it constitutes about 20% of the total lipid composition. It is essential for the optimal function of numerous enzymes that are involved in mitochondrial energy metabolism (Wikipedia). Cardiolipin biosynthesis occurs mainly in the mitochondria, but there also exists an alternative synthesis route for CDP-diacylglycerol that takes place in the endoplasmic reticulum. This second route may supplement this pathway. All membrane-localized enzymes are coloured dark green in the image. First, dihydroxyacetone phosphate (or glycerone phosphate) from glycolysis is used by the cytosolic enzyme glycerol-3-phosphate dehydrogenase [NAD(+)] to synthesize sn-glycerol 3-phosphate. Second, the mitochondrial outer membrane enzyme glycerol-3-phosphate acyltransferase esterifies an acyl-group to the sn-1 position of sn-glycerol 3-phosphate to form 1-acyl-sn-glycerol 3-phosphate (lysophosphatidic acid or LPA). Third, the enzyme 1-acyl-sn-glycerol-3-phosphate acyltransferase converts LPA into phosphatidic acid (PA or 1,2-diacyl-sn-glycerol 3-phosphate) by esterifying an acyl-group to the sn-2 position of the glycerol backbone. PA is then transferred to the inner mitochondrial membrane to continue cardiolipin synthesis. Fourth, magnesium-dependent phosphatidate cytidylyltransferase catalyzes the conversion of PA into CDP-diacylglycerol. Fifth, CDP-diacylglycerol--glycerol-3-phosphate 3-phosphatidyltransferase synthesizes phosphatidylglycerophosphate (PGP). Sixth, phosphatidylglycerophosphatase and protein-tyrosine phosphatase dephosphorylates PGP to form phosphatidylglycerol (PG). Last, cardiolipin synthase catalyzes the synthesis of cardiolipin by transferring a phosphatidyl group from a second CDP-diacylglycerol to PG. It requires a divalent metal cation cofactor.

References:
PMID 3027100, PMID 3755721, PMID 3015943, PMID 1721057, PMID 16682971, PMID 16141072